Pathway: Biosynthesis of cofactors - Sandaracinus amylolyticus (part 2 of 2)
KEGG pathway samy01240
Organism: Sandaracinus amylolyticus (Prokaryotes > Bacteria > Myxococcota > Sandaracinus)
Derived from the reference map by orthology, which does not show that the pathway is active here.

[Cobalamin biosynthesis, cobyrinate a,c-diamide => cobalamin (module M00122, partly present)]
6. New starting compound: Dimethylbenzimidazole => N1-(5-Phospho-alpha-D-ribosyl)-5,6-dimethylbenzimidazole. Nicotinate D-ribonucleotide + Dimethylbenzimidazole <=> Nicotinate + N1-(5-Phospho-alpha-D-ribosyl)-5,6-dimethylbenzimidazole + H+ (R04148, EC 2.4.2.21). Catalysed by nicotinate-nucleotide--dimethylbenzimidazole phosphoribosyltransferase: DB32_005952.
7. N1-(5-Phospho-alpha-D-ribosyl)-5,6-dimethylbenzimidazole => alpha-Ribazole. N1-(5-Phospho-alpha-D-ribosyl)-5,6-dimethylbenzimidazole + H2O <=> alpha-Ribazole + Orthophosphate (R04594, EC 3.1.3.73). Catalysed by alpha-ribazole phosphatase: DB32_005950.
8. Adenosine-GDP-cobinamide + alpha-Ribazole => Cobamide coenzyme. Cobamide coenzyme + GMP <=> Adenosine-GDP-cobinamide + alpha-Ribazole (R05223, EC 2.7.8.26). Catalysed by adenosylcobinamide-GDP ribazoletransferase: DB32_005951.

[Siroheme biosynthesis, glutamyl-tRNA => siroheme (module M00846, partly present)]
1. L-Glutamyl-tRNA(Glu) => (S)-4-Amino-5-oxopentanoate. Reaction R04109 (DB32_006180), as in step 2 of module M00121.
2. (S)-4-Amino-5-oxopentanoate => 5-Aminolevulinate. Reaction R02272 (DB32_004470), as in step 3 of module M00121.
3. 5-Aminolevulinate => Porphobilinogen. Reaction R00036 (DB32_004494), as in step 4 of module M00121.
4. Porphobilinogen => Hydroxymethylbilane. Reaction R00084 (DB32_006177), as in step 5 of module M00121.
5. Hydroxymethylbilane => Uroporphyrinogen III. Reaction R03165 (DB32_004014), as in step 6 of module M00121.
6. Uroporphyrinogen III => Precorrin 2. 2 S-Adenosyl-L-methionine + Uroporphyrinogen III <=> 2 S-Adenosyl-L-homocysteine + Precorrin 2 (R03194, EC 2.1.1.107). Catalysed by uroporphyrinogen III methyltransferase / synthase: DB32_004014.
7. Precorrin 2 => Sirohydrochlorin. Reaction R03947. No gene is listed for this step.
8. Sirohydrochlorin => Siroheme. Siroheme + 2 H+ <=> Fe2+ + Sirohydrochlorin (R02864, EC 4.99.1.4). Catalysed by sirohydrochlorin ferrochelatase: DB32_008489.

[De novo pyrimidine biosynthesis, glutamine (+ PRPP) => UMP (module M00051, partly present)]
1. L-Glutamine => Carbamoyl phosphate. 2 ATP + L-Glutamine + HCO3- + H2O <=> 2 ADP + Orthophosphate + L-Glutamate + Carbamoyl phosphate (R00575, EC 6.3.5.5). Catalysed by carbamoyl-phosphate synthase large subunit: DB32_004201; carbamoyl-phosphate synthase small subunit: DB32_003461.
2. Carbamoyl phosphate => N-Carbamoyl-L-aspartate. Carbamoyl phosphate + L-Aspartate <=> Orthophosphate + N-Carbamoyl-L-aspartate (R01397, EC 2.1.3.2). Catalysed by aspartate carbamoyltransferase catalytic subunit: DB32_004460.
3. N-Carbamoyl-L-aspartate => (S)-Dihydroorotate. (S)-Dihydroorotate + H2O <=> N-Carbamoyl-L-aspartate (R01993, EC 3.5.2.3). Catalysed by dihydroorotase: DB32_003462.
4. (S)-Dihydroorotate => Orotate. (S)-Dihydroorotate + Quinone <=> Orotate + Hydroquinone (R01868, EC 1.3.5.2). Catalysed by dihydroorotate dehydrogenase: DB32_001037.
5. Orotate + 5-Phospho-alpha-D-ribose 1-diphosphate => Orotidine 5'-phosphate. Orotidine 5'-phosphate + Diphosphate <=> Orotate + 5-Phospho-alpha-D-ribose 1-diphosphate (R01870, EC 2.4.2.10). Catalysed by orotate phosphoribosyltransferase: DB32_005257.
6. Orotidine 5'-phosphate => UMP. Orotidine 5'-phosphate <=> UMP + CO2 (R00965, EC 4.1.1.23). Catalysed by orotidine-5'-phosphate decarboxylase: DB32_004238.

[Pimeloyl-ACP biosynthesis, BioC-BioH pathway, malonyl-ACP => pimeloyl-ACP (module M00572, partly present)]
1. Malonyl-[acyl-carrier protein] => Malonyl-[acp] methyl ester. Reaction R09543. No gene is listed for this step.
2. Malonyl-[acp] methyl ester => 3-Ketoglutaryl-[acp] methyl ester. Malonyl-[acp] methyl ester + Malonyl-[acyl-carrier protein] <=> 3-Ketoglutaryl-[acp] methyl ester + CO2 + Acyl-carrier protein (R10115, EC 2.3.1.179, 2.3.1.41). Catalysed by 3-oxoacyl-[acyl-carrier-protein] synthase I: DB32_008340; 3-oxoacyl-[acyl-carrier-protein] synthase II: DB32_000279, DB32_000657, DB32_001409, DB32_003889, DB32_004657, DB32_004662.
3. 3-Ketoglutaryl-[acp] methyl ester => 3-Hydroxyglutaryl-[acp] methyl ester. 3-Ketoglutaryl-[acp] methyl ester + NADPH + H+ <=> 3-Hydroxyglutaryl-[acp] methyl ester + NADP+ (R10116, EC 1.1.1.100). Catalysed by 3-oxoacyl-[acyl-carrier protein] reductase: DB32_000949, DB32_001412, DB32_001928, DB32_002239, DB32_002969, DB32_003887.
4. 3-Hydroxyglutaryl-[acp] methyl ester => Enoylglutaryl-[acp] methyl ester. 3-Hydroxyglutaryl-[acp] methyl ester <=> Enoylglutaryl-[acp] methyl ester + H2O (R10117, EC 4.2.1.59). Catalysed by 3-hydroxyacyl-[acyl-carrier-protein] dehydratase: DB32_001413, DB32_005398.
5. Enoylglutaryl-[acp] methyl ester => Glutaryl-[acp] methyl ester. Reaction R10118. No gene is listed for this step.
6. Glutaryl-[acp] methyl ester => 3-Ketopimeloyl-[acp] methyl ester. Glutaryl-[acp] methyl ester + Malonyl-[acyl-carrier protein] <=> 3-Ketopimeloyl-[acp] methyl ester + CO2 + Acyl-carrier protein (R10119, EC 2.3.1.179, 2.3.1.41). Catalysed by 3-oxoacyl-[acyl-carrier-protein] synthase I: DB32_008340; 3-oxoacyl-[acyl-carrier-protein] synthase II: DB32_000279, DB32_000657, DB32_001409, DB32_003889, DB32_004657, DB32_004662.
7. 3-Ketopimeloyl-[acp] methyl ester => 3-Hydroxypimeloyl-[acp] methyl ester. 3-Ketopimeloyl-[acp] methyl ester + NADPH + H+ <=> 3-Hydroxypimeloyl-[acp] methyl ester + NADP+ (R10120, EC 1.1.1.100). Catalysed by 3-oxoacyl-[acyl-carrier protein] reductase: DB32_000949, DB32_001412, DB32_001928, DB32_002239, DB32_002969, DB32_003887.
8. 3-Hydroxypimeloyl-[acp] methyl ester => Enoylpimeloyl-[acp] methyl ester. 3-Hydroxypimeloyl-[acp] methyl ester <=> Enoylpimeloyl-[acp] methyl ester + H2O (R10121, EC 4.2.1.59). Catalysed by 3-hydroxyacyl-[acyl-carrier-protein] dehydratase: DB32_001413, DB32_005398.
9. Enoylpimeloyl-[acp] methyl ester => Pimeloyl-[acyl-carrier protein] methyl ester. Reaction R10122. No gene is listed for this step.
10. Pimeloyl-[acyl-carrier protein] methyl ester => Pimeloyl-[acyl-carrier protein]. Reaction R09725. No gene is listed for this step.

[Thiamine biosynthesis, prokaryotes, AIR (+ DXP/glycine) => TMP/TPP (module M00895, partly present)]
1. Sulfur-carrier protein => Adenylyl-[sulfur-carrier protein]. Reaction R07459. No gene is listed for this step.
2. Adenylyl-[sulfur-carrier protein] => Thiocarboxy-[sulfur-carrier protein]. Reaction R07461. No gene is listed for this step.
3. New starting compound: Glycine => Iminoglycine. Glycine + Oxygen <=> Iminoglycine + Hydrogen peroxide (R07463, EC 1.4.3.19). Catalysed by glycine oxidase: DB32_005624.
4. 1-Deoxy-D-xylulose 5-phosphate + Iminoglycine + Thiocarboxy-[sulfur-carrier protein] => 2-[(2R,5Z)-2-Carboxy-4-methylthiazol-5(2H)-ylidene]ethyl phosphate. 1-Deoxy-D-xylulose 5-phosphate + Iminoglycine + Thiocarboxy-[sulfur-carrier protein] <=> 2-[(2R,5Z)-2-Carboxy-4-methylthiazol-5(2H)-ylidene]ethyl phosphate + Sulfur-carrier protein + 2 H2O (R10247, EC 2.8.1.10). Catalysed by thiazole synthase: DB32_002956.
5. 2-[(2R,5Z)-2-Carboxy-4-methylthiazol-5(2H)-ylidene]ethyl phosphate => 2-(2-Carboxy-4-methylthiazol-5-yl)ethyl phosphate. Reaction R09977. No gene is listed for this step.
6. New starting compound: Aminoimidazole ribotide => 4-Amino-2-methyl-5-(phosphooxymethyl)pyrimidine. Aminoimidazole ribotide + S-Adenosyl-L-methionine <=> 4-Amino-2-methyl-5-(phosphooxymethyl)pyrimidine + 5'-Deoxyadenosine + L-Methionine + Formate + CO (R03472, EC 4.1.99.17). Catalysed by phosphomethylpyrimidine synthase: DB32_007451.
7. 4-Amino-2-methyl-5-(phosphooxymethyl)pyrimidine => 4-Amino-5-hydroxymethyl-2-methylpyrimidine diphosphate. ATP + 4-Amino-2-methyl-5-(phosphooxymethyl)pyrimidine <=> ADP + 4-Amino-5-hydroxymethyl-2-methylpyrimidine diphosphate (R04509, EC 2.7.4.7). Catalysed by hydroxymethylpyrimidine/phosphomethylpyrimidine kinase: DB32_003781.
8. 4-Amino-5-hydroxymethyl-2-methylpyrimidine diphosphate + 2-(2-Carboxy-4-methylthiazol-5-yl)ethyl phosphate => Thiamin monophosphate. 4-Amino-5-hydroxymethyl-2-methylpyrimidine diphosphate + 2-(2-Carboxy-4-methylthiazol-5-yl)ethyl phosphate <=> Thiamin monophosphate + Diphosphate + CO2 (R10712, EC 2.5.1.3). Catalysed by thiamine-phosphate pyrophosphorylase: DB32_002954, DB32_008496.
9. Thiamin monophosphate => Thiamin diphosphate. ATP + Thiamin monophosphate <=> ADP + Thiamin diphosphate (R00617, EC 2.7.4.16). Catalysed by thiamine-monophosphate kinase: DB32_004437.

[Pyridoxal phosphate biosynthesis, erythrose-4P => pyridoxal-P (module M00124, partly present)]
1. D-Erythrose 4-phosphate <=> 4-Phospho-D-erythronate. Reaction R01825. No gene is listed for this step.
2. 4-Phospho-D-erythronate <=> 2-Oxo-3-hydroxy-4-phosphobutanoate. Reaction R04210. No gene is listed for this step.
3. 2-Oxo-3-hydroxy-4-phosphobutanoate <=> O-Phospho-4-hydroxy-L-threonine. O-Phospho-4-hydroxy-L-threonine + 2-Oxoglutarate <=> 2-Oxo-3-hydroxy-4-phosphobutanoate + L-Glutamate (R05085, EC 2.6.1.52). Catalysed by phosphoserine aminotransferase: DB32_008657.
4. O-Phospho-4-hydroxy-L-threonine => 2-Amino-3-oxo-4-phosphonooxybutyrate. O-Phospho-4-hydroxy-L-threonine + NAD+ <=> 2-Amino-3-oxo-4-phosphonooxybutyrate + NADH + H+ (R05681, EC 1.1.1.262). Catalysed by 4-hydroxythreonine-4-phosphate dehydrogenase: DB32_003492.
5. 2-Amino-3-oxo-4-phosphonooxybutyrate => 3-Amino-2-oxopropyl phosphate. 2-Amino-3-oxo-4-phosphonooxybutyrate <=> 3-Amino-2-oxopropyl phosphate + CO2 (R07406, EC 1.1.1.262). Catalysed by 4-hydroxythreonine-4-phosphate dehydrogenase: DB32_003492.
6. 3-Amino-2-oxopropyl phosphate => Pyridoxine phosphate. 3-Amino-2-oxopropyl phosphate + 1-Deoxy-D-xylulose 5-phosphate <=> Pyridoxine phosphate + Orthophosphate + 2 H2O (R05838, EC 2.6.99.2). Catalysed by pyridoxine 5-phosphate synthase: DB32_003769.
7. Pyridoxine phosphate => Pyridoxal phosphate. Pyridoxine phosphate + Oxygen <=> Hydrogen peroxide + Pyridoxal phosphate (R00278, EC 1.4.3.5). Catalysed by pyridoxamine 5'-phosphate oxidase: DB32_005843.

[NAD biosynthesis, tryptophan => quinolinate => NAD (module M00912, partly present)]
1. L-Tryptophan => L-Formylkynurenine. L-Tryptophan + Oxygen <=> L-Formylkynurenine (R00678, EC 1.13.11.11). Catalysed by tryptophan 2,3-dioxygenase: DB32_000632.
2. L-Formylkynurenine => L-Kynurenine. Reaction R01959. No gene is listed for this step.
3. L-Kynurenine => 3-Hydroxy-L-kynurenine. Reaction R01960. No gene is listed for this step.
4. 3-Hydroxy-L-kynurenine => 3-Hydroxyanthranilate. 3-Hydroxy-L-kynurenine + H2O <=> 3-Hydroxyanthranilate + L-Alanine (R02668, EC 3.7.1.3). Catalysed by kynureninase: DB32_001891.
5. 3-Hydroxyanthranilate => 2-Amino-3-carboxymuconate semialdehyde. Reaction R02665. No gene is listed for this step.
6. 2-Amino-3-carboxymuconate semialdehyde => Quinolinate. Quinolinate + H2O <=> 2-Amino-3-carboxymuconate semialdehyde (R04293). Non-enzymatic.
7. Quinolinate => Nicotinate D-ribonucleotide. Reaction R03348 (DB32_003329), as in step 3 of module M00115.
8. Nicotinate D-ribonucleotide => Deamino-NAD+. Reaction R03005 (DB32_005360), as in step 4 of module M00115.
9. Deamino-NAD+ => NAD+. Reaction R00257 (DB32_007136), as in step 5 of module M00115.

[Further reactions]
2-Methoxy-6-all-trans-polyprenyl-1,4-benzoquinol => 5-Methoxy-2-methyl-3-(all-trans-polyprenyl)benzene-1,4-diol. S-Adenosyl-L-methionine + 2-Methoxy-6-all-trans-polyprenyl-1,4-benzoquinol <=> S-Adenosyl-L-homocysteine + 5-Methoxy-2-methyl-3-(all-trans-polyprenyl)benzene-1,4-diol (R09737, EC 2.1.1.201). Catalysed by demethylmenaquinone methyltransferase / 2-methoxy-6-polyprenyl-1,4-benzoquinol methylase: DB32_008591.
D-Fructose 6-phosphate => D-Mannose 6-phosphate. D-Mannose 6-phosphate <=> D-Fructose 6-phosphate (R00772, EC 5.3.1.8). Catalysed by mannose-6-phosphate isomerase: DB32_002949.
D-Mannose 1-phosphate => GDP-mannose. GTP + D-Mannose 1-phosphate <=> Diphosphate + GDP-mannose (R00885, EC 2.7.7.13). Catalysed by mannose-1-phosphate guanylyltransferase: DB32_004118.
6-(Hydroxymethyl)-7,8-dihydropterin => Dihydropteroate. 6-(Hydroxymethyl)-7,8-dihydropterin + 4-Aminobenzoate <=> Dihydropteroate + H2O (R03066, EC 2.5.1.15). Catalysed by dihydropteroate synthase: DB32_004753.
6-Hydroxymethyl-7,8-dihydropterin diphosphate => Dihydropteroate. 6-Hydroxymethyl-7,8-dihydropterin diphosphate + 4-Aminobenzoate <=> Diphosphate + Dihydropteroate (R03067, EC 2.5.1.15). Catalysed by dihydropteroate synthase: DB32_004753.
Dihydropteroate => Dihydrofolate. ATP + Dihydropteroate + L-Glutamate <=> ADP + Orthophosphate + Dihydrofolate (R02237, EC 6.3.2.12, 6.3.2.17). Catalysed by dihydrofolate synthase / folylpolyglutamate synthase: DB32_003327.
Dihydrofolate <=> Tetrahydrofolate. Tetrahydrofolate + NAD+ <=> Dihydrofolate + NADH + H+ (R00936, EC 1.5.1.3). Catalysed by dihydrofolate reductase: DB32_001078.
Dihydrofolate <=> Tetrahydrofolate. Tetrahydrofolate + NADP+ <=> Dihydrofolate + NADPH + H+ (R00939, EC 1.5.1.3). Catalysed by dihydrofolate reductase: DB32_001078.
D-Glucose 1-phosphate => UDP-glucose. UTP + D-Glucose 1-phosphate <=> Diphosphate + UDP-glucose (R00289, EC 2.7.7.9). Catalysed by UTP--glucose-1-phosphate uridylyltransferase: DB32_003864.
UDP-glucose => UDP-glucuronate. UDP-glucose + H2O + 2 NAD+ <=> UDP-glucuronate + 2 NADH + 2 H+ (R00286, EC 1.1.1.22). Catalysed by UDPglucose 6-dehydrogenase: DB32_004133.
L-Gulonate => L-Gulono-1,4-lactone. L-Gulono-1,4-lactone + H2O <=> L-Gulonate (R02933, EC 3.1.1.17). Catalysed by gluconolactonase: DB32_008325.
3-Aminopropanal => beta-Alanine. 3-Aminopropanal + NAD+ + H2O <=> beta-Alanine + NADH + H+ (R00904, EC 1.2.1.3). Catalysed by aldehyde dehydrogenase (NAD+): DB32_002546, DB32_003544.
8-Amino-7-(carboxyamino)nonanoate => Dethiobiotin. 8-Amino-7-(carboxyamino)nonanoate + ATP <=> Dethiobiotin + ADP + Orthophosphate (R12934, EC 6.3.3.3). Catalysed by dethiobiotin synthetase: DB32_008597.
7,8-Dihydroneopterin 3'-triphosphate => 7,8-Dihydroneopterin. 7,8-Dihydroneopterin 3'-triphosphate + 3 H2O <=> 7,8-Dihydroneopterin + 3 Orthophosphate (R04620, EC 3.1.3.1). Catalysed by alkaline phosphatase D: DB32_001234, DB32_004419, DB32_006901, DB32_007947.
Phylloquinone => Phylloquinol. Phylloquinone + NADH + H+ <=> Phylloquinol + NAD+ (R03816, EC 1.6.5.2). Catalysed by NAD(P)H dehydrogenase (quinone): DB32_008143; NAD(P)H dehydrogenase (quinone): DB32_002652.
Heme => Heme O. Heme + H2O + trans,trans-Farnesyl diphosphate <=> Heme O + Diphosphate (R07411, EC 2.5.1.141). Catalysed by heme o synthase: DB32_007831.
Heme O => Heme A. Heme O + H2O + 2 Acceptor <=> Heme A + 2 Reduced acceptor (R07412, EC 1.17.99.9). Catalysed by heme a synthase: DB32_005895.
GTP => 7,8-Dihydroneopterin 3'-triphosphate. GTP + H2O <=> 7,8-Dihydroneopterin 3'-triphosphate + Formate (R00424, EC 3.5.4.16). Catalysed by GTP cyclohydrolase IA: DB32_007821.
7,8-Dihydroneopterin 3'-triphosphate => 6-Pyruvoyltetrahydropterin. 7,8-Dihydroneopterin 3'-triphosphate <=> 6-Pyruvoyltetrahydropterin + Triphosphate (R04286, EC 4.2.3.12). Catalysed by 6-pyruvoyltetrahydropterin/6-carboxytetrahydropterin synthase: DB32_004636.
4-Methyl-5-(2-phosphooxyethyl)thiazole + 4-Amino-5-hydroxymethyl-2-methylpyrimidine diphosphate => Thiamin monophosphate. 4-Amino-5-hydroxymethyl-2-methylpyrimidine diphosphate + 4-Methyl-5-(2-phosphooxyethyl)thiazole <=> Diphosphate + Thiamin monophosphate (R03223, EC 2.5.1.3). Catalysed by thiamine-phosphate pyrophosphorylase: DB32_002954, DB32_008496.
Menaquinone => Menaquinol. Menaquinone + H+ + NADH <=> Menaquinol + NAD+ (R02964, EC 1.6.5.2). Catalysed by NAD(P)H dehydrogenase (quinone): DB32_008143; NAD(P)H dehydrogenase (quinone): DB32_002652.
NAD+ => NADP+. ATP + NAD+ <=> ADP + NADP+ (R00104, EC 2.7.1.23). Catalysed by NAD+ kinase: DB32_001086.
Dihydrofolate <=> Folate. Dihydrofolate + NAD+ <=> Folate + NADH + H+ (R02235, EC 1.5.1.3). Catalysed by dihydrofolate reductase: DB32_001078.
Folate => Tetrahydrofolate. Tetrahydrofolate + 2 NAD+ <=> Folate + 2 NADH + 2 H+ (R00937, EC 1.5.1.3). Catalysed by dihydrofolate reductase: DB32_001078.
Tetrahydrofolate <=> THF-L-glutamate. ATP + Tetrahydrofolate + L-Glutamate <=> ADP + Orthophosphate + THF-L-glutamate (R00942, EC 6.3.2.17). Catalysed by dihydrofolate synthase / folylpolyglutamate synthase: DB32_003327.
Folate => Tetrahydrofolate. Tetrahydrofolate + 2 NADP+ <=> Folate + 2 NADPH + 2 H+ (R00940, EC 1.5.1.3). Catalysed by dihydrofolate reductase: DB32_001078.
Dihydrofolate <=> Folate. Dihydrofolate + NADP+ <=> Folate + NADPH + H+ (R02236, EC 1.5.1.3). Catalysed by dihydrofolate reductase: DB32_001078.
UDP-glucuronate <=> UDP-D-galacturonate (R01385, EC 5.1.3.6). Catalysed by UDP-glucuronate 4-epimerase: DB32_004135.
4-Amino-5-hydroxymethyl-2-methylpyrimidine => 4-Amino-2-methyl-5-(phosphooxymethyl)pyrimidine. ATP + 4-Amino-5-hydroxymethyl-2-methylpyrimidine <=> ADP + 4-Amino-2-methyl-5-(phosphooxymethyl)pyrimidine (R03471, EC 2.7.1.49). Catalysed by hydroxymethylpyrimidine/phosphomethylpyrimidine kinase: DB32_003781.
Enzyme N6-(dihydrolipoyl)lysine <=> Enzyme N6-(lipoyl)lysine. Enzyme N6-(dihydrolipoyl)lysine + NAD+ <=> Enzyme N6-(lipoyl)lysine + NADH + H+ (R07618, EC 1.8.1.4). Catalysed by dihydrolipoyl dehydrogenase: DB32_005885.
L-Methionine => S-Adenosyl-L-methionine. Orthophosphate + Diphosphate + S-Adenosyl-L-methionine <=> ATP + L-Methionine + H2O (R00177, EC 2.5.1.6). Catalysed by S-adenosylmethionine synthetase: DB32_000329, DB32_007373.
Cob(I)alamin => Cobamide coenzyme. ATP + Cob(I)alamin <=> Triphosphate + Cobamide coenzyme (R01492, EC 2.5.1.17). Catalysed by cob(I)alamin adenosyltransferase: DB32_001666.
Biopterin => Tetrahydrobiopterin. Tetrahydrobiopterin + 2 NADP+ <=> Biopterin + 2 NADPH + 2 H+ (R01812, EC 1.5.1.33). Catalysed by pteridine reductase: DB32_003183.
3-(4-Hydroxyphenyl)pyruvate => Homogentisate. 3-(4-Hydroxyphenyl)pyruvate + Oxygen <=> Homogentisate + CO2 (R02521, EC 1.13.11.27). Catalysed by 4-hydroxyphenylpyruvate dioxygenase: DB32_001220, DB32_005165.
L-Cysteine => [Enzyme]-S-sulfanylcysteine. [Enzyme]-cysteine + L-Cysteine <=> [Enzyme]-S-sulfanylcysteine + L-Alanine (R07460, EC 2.8.1.7). Catalysed by cysteine desulfurase: DB32_004093, DB32_004711.
Biopterin => 7,8-Dihydrobiopterin. 7,8-Dihydrobiopterin + NADP+ <=> Biopterin + NADPH + H+ (R12644, EC 1.5.1.33). Catalysed by pteridine reductase: DB32_003183.
7,8-Dihydrobiopterin => Tetrahydrobiopterin. Tetrahydrobiopterin + NADP+ <=> 7,8-Dihydrobiopterin + NADPH + H+ (R11765, EC 1.5.1.3, 1.5.1.33). Catalysed by dihydrofolate reductase: DB32_001078; pteridine reductase: DB32_003183.
THF-polyglutamate <=> THF-polyglutamate. ATP + THF-polyglutamate(n) + L-Glutamate <=> ADP + Orthophosphate + THF-polyglutamate(n+1) (R04241, EC 6.3.2.17). Catalysed by dihydrofolate synthase / folylpolyglutamate synthase: DB32_003327.

[Other genes on the map]
DB32_000018: 2-amino-4-hydroxy-6-hydroxymethyldihydropteridine pyrophosphokinase [K00950; EC 2.7.6.3]

[Modules complete in this genome]
Riboflavin biosynthesis, plants and bacteria, GTP => riboflavin/FMN/FAD (M00125)
Adenine ribonucleotide biosynthesis, IMP => ADP,ATP (M00049)
Pyrimidine ribonucleotide biosynthesis, UMP => UDP/UTP,CDP/CTP (M00052)
C1-unit interconversion, prokaryotes (M00140)
NAD biosynthesis, aspartate => quinolinate => NAD (M00115)
Glutathione biosynthesis, glutamate => glutathione (M00118)
Pantothenate biosynthesis, valine/L-aspartate => pantothenate (M00119)
Coenzyme A biosynthesis, pantothenate => CoA (M00120)
Biotin biosynthesis, pimeloyl-ACP/CoA => biotin (M00123)
Lipoic acid biosynthesis, plants and bacteria, octanoyl-ACP => dihydrolipoyl-E2/H (M00881)
Molybdenum cofactor biosynthesis, GTP => molybdenum cofactor (M00880)
